44275.5 (emmamglass/PATHGENN): Arginine and proline metabolism
Organism: Leptospira interrogans serovar Copenhageni
20 reactions and 27 genes.
The model file names no subsystems; reactions are grouped by the subsystem or pathway that their identifiers have in BiGG, VMH, KEGG or MetaCyc, so a group may be only a fragment of its pathway.
The model names genes by KEGG entries, such as pmut:DPM13_18890. These are probably homologs, not this organism's own genes.

reaction | equation | compartment | EC | gene rule | PMID
rxn32253_c: L-erythro-4-Hydroxyglutamate:2-oxoglutarate aminotransferase | (2S,4R)-2-amino-4-hydroxypentanedioate + 2-Oxoglutarate ⇌ (2R)-2-hydroxy-4-oxopentanedioate + L-Glutamate | cytosol | 2.6.1.1, 2.6.1.23 | pmut:DPM13_18890 or pab:PAB1523 or kst:KSMBR1_2855 or lic:LIC_11790 | -
rxn38121_c: 2-N-acetyl-L-ornithine:L-glutamate N-acetyltransferase | N-Acetylornithine + L-Glutamate ⇌ Ornithine + N-Acetyl-L-glutamate | cytosol | 2.3.1.35 | lic:LIC_13271 | -
rxn31977_c: Ornithine Decarboxylase | Ornithine + H+ → CO2 + Putrescine | cytosol | 4.1.1.17 | nsh:GXM_10276 | -
rxn28051_c: Carbamoyl-phosphate:L-ornithine carbamoyltransferase | Ornithine + Carbamoylphosphate → Phosphate + H+ + Citrulline | cytosol | 2.1.3.3 | lil:LA_2840 or rgn:RGna_12855 | -
rxn30332_c: ACETYLGLUTKIN-RXN | ATP + N-Acetyl-L-glutamate ⇌ n-acetylglutamyl-phosphate + ADP | cytosol | 2.7.2.8 | lil:LB_114 or lic:LIC_11308 | -
rxn30339_c: N-Acetyl-G-Glutamyl-Phosphate Reductase, Irreversible, Mitochondrial | NADPH + H+ + n-acetylglutamyl-phosphate ⇌ NADP + Phosphate + 2-Acetamido-5-oxopentanoate | cytosol | 1.2.1.38 | lic:LIC_11746 | -
rxn30089_c: 2-N-acetyl-L-ornithine:2-oxoglutarate 5-aminotransferase | 2-Oxoglutarate + N-Acetylornithine ⇌ 2-Acetamido-5-oxopentanoate + L-Glutamate | cytosol | 2.6.1.11 | lil:LA_2153 | -
rxn33610_c: Amino-Acid N-Acetyltransferase | Acetyl-CoA + L-Glutamate → CoA + H+ + N-Acetyl-L-glutamate | cytosol | 2.3.1.1 | lic:LIC_13271 or lic:LIC_12711 or cga:Celgi_2410 | -
rxn38123_c: ATP-L-glutamate 5-phosphotransferase | ATP + L-Glutamate ⇌ L-Glutamyl 5-phosphate + ADP | cytosol | 2.7.2.11 | lil:LA_0853 | -
rxn34567_c: Glutamate-5-Semialdehyde Dehydrogenase, Glyoxysome | NADPH + H+ + L-Glutamyl 5-phosphate → L-Glutamate5-semialdehyde + NADP + Phosphate | cytosol | 1.2.1.41 | lic:LIC_12771 | -
rxn38909_c: 1-pyrroline-5-carboxylate reductase | L-Proline + NADP ⇌ 1-Pyrroline-5-carboxylate + NADPH + 2 H+ | cytosol | 1.5.1.2 | aka:TKWG_11425 or lil:LA_1481 | -
rxn38910_c: 1-pyrroline-5-carboxylate reductase | NAD + L-Proline ⇌ NADH + 2 H+ + 1-Pyrroline-5-carboxylate | cytosol | 1.5.1.2 | aka:TKWG_11425 or lil:LA_1481 | -
rxn30397_c: HPROa | trans-4-Hydroxy-L-proline + NAD ⇌ 3-Hydroxy-L-1-pyrroline-5-carboxylate + NADH + 2 H+ | cytosol | 1.5.1.2 | aka:TKWG_11425 or lil:LA_1481 | -
rxn30398_c: L-hydroxyproline dehydrogenase (NADP) | NADP + trans-4-Hydroxy-L-proline ⇌ NADPH + 2 H+ + 3-Hydroxy-L-1-pyrroline-5-carboxylate | cytosol | 1.5.1.2 | aka:TKWG_11425 or lil:LA_1481 | -
rxn38142_c: 4-Guanidinobutanamide amidohydrolase | 4-Guanidinobutanamide + H2O → 4-Guanidinobutanoate + NH3 | cytosol | 3.5.1.4 | lil:LA_1333 or lagg:B0E33_10030 or lic:LIC_12392 or fbt:D770_25305 | -
rxn02090_c: Creatinine iminohydrolase | Creatinine + H2O + H+ ⇌ N-Methylhydantoin + NH3 | cytosol | 3.5.4.1, 3.5.4.21 | lil:LA_4330 | -
rxn31997_c: N-Acetylputrescine:oxygen | N-Acetylputrescine + H2O + O2 → N4-Acetylaminobutanal + NH3 + H2O2 | cytosol | 1.4.3.4 | grs:C7S20_17155 or cthe:Chro_2389 | -
rxn33696_c: N4-Acetylaminobutanal:NAD+ oxidoreductase | H2O + NAD + N4-Acetylaminobutanal ⇌ 4-Acetamidobutanoate + NADH + 2 H+ | cytosol | 1.2.1.3 | sld:T261_0279 or lic:LIC_12761 | -
rxn33132_c: 4-Aminobutyraldehyde:NAD+ oxidoreductase | 4-Aminobutanal + H2O + NADP ⇌ GABA + NADPH + 2 H+ | cytosol | 1.2.1.3 | sld:T261_0279 or lic:LIC_12761 | -
rxn30209_c: 1-pyrroline dehydrogenase | H2O + NAD + 4-Aminobutanal ⇌ NADH + 2 H+ + GABA | cytosol | 1.2.1.-, 1.2.1.19, 1.2.1.3 | sld:T261_0279 or lic:LIC_12761 | -